One subsystem of SRR9274845.asm1 (Gibbons-Lab/2021_microbiome_course_data), a genome-scale metabolic model of an organism or community that the file does not name: 5 reactions and 5 genes.
The model file names no subsystems; reactions are grouped by the subsystem or pathway that their identifiers have in BiGG, VMH, KEGG or MetaCyc, so a group may be only a fragment of its pathway.

1. Galactose-6-phosphate isomerase
   D-Galactose 6-phosphate ⇌ D-Tagatose 6-phosphate  (cytosol)
   Genes: k141_122_119

2. CT6PT
   CTP + D-Tagatose 6-phosphate → CDP + H+ + D-Tagatose 1,6-biphosphate  (cytosol)
   Genes: k141_112_69

3. UT6PT
   D-Tagatose 6-phosphate + UTP → H+ + D-Tagatose 1,6-biphosphate + UDP  (cytosol)
   Genes: k141_112_69

4. Aldose 1-epimerase (galactose), EC 5.1.3.3
   Beta D-Galactose → D-Galactose  (cytosol)
   Genes: k141_122_129 or k141_74_39

5. Raffinose galactohydrolase, EC 3.2.1.22
   H2O + Raffinose → D-Galactose + Sucrose  (cytosol)
   Genes: k141_79_23

Subsystem: Galactose metabolism